Cardiolipin Biosynthesis CL(18:1(9Z)/22:5(7Z,10Z,13Z,16Z,19Z)/18:4(6Z,9Z,12Z,15Z)/22:5(4Z,7Z,10Z,13Z,16Z)) (SMP0216163, PW217856)

Organism: Homo sapiens
Category: Metabolite Pathway / Metabolic

Summary
Cardiolipin (CL) is an important component of the inner mitochondrial membrane where it constitutes about 20% of the total lipid composition. It is essential for the optimal function of numerous enzymes that are involved in mitochondrial energy metabolism (Wikipedia). Cardiolipin biosynthesis occurs mainly in the mitochondria, but there also exists an alternative synthesis route for CDP-diacylglycerol that takes place in the endoplasmic reticulum. This second route may supplement this pathway. All membrane-localized enzymes are coloured dark green in the image. First, dihydroxyacetone phosphate (or glycerone phosphate) from glycolysis is used by the cytosolic enzyme glycerol-3-phosphate dehydrogenase [NAD(+)] to synthesize sn-glycerol 3-phosphate. Second, the mitochondrial outer membrane enzyme glycerol-3-phosphate acyltransferase esterifies an acyl-group to the sn-1 position of sn-glycerol 3-phosphate to form 1-acyl-sn-glycerol 3-phosphate (lysophosphatidic acid or LPA). Third, the enzyme 1-acyl-sn-glycerol-3-phosphate acyltransferase converts LPA into phosphatidic acid (PA or 1,2-diacyl-sn-glycerol 3-phosphate) by esterifying an acyl-group to the sn-2 position of the glycerol backbone. PA is then transferred to the inner mitochondrial membrane to continue cardiolipin synthesis. Fourth, magnesium-dependent phosphatidate cytidylyltransferase catalyzes the conversion of PA into CDP-diacylglycerol. Fifth, CDP-diacylglycerol--glycerol-3-phosphate 3-phosphatidyltransferase synthesizes phosphatidylglycerophosphate (PGP). Sixth, phosphatidylglycerophosphatase and protein-tyrosine phosphatase dephosphorylates PGP to form phosphatidylglycerol (PG). Last, cardiolipin synthase catalyzes the synthesis of cardiolipin by transferring a phosphatidyl group from a second CDP-diacylglycerol to PG. It requires a divalent metal cation cofactor.

Reactions among these elements
1. Dihydroxyacetone phosphate + NADH => Glycerol 3-phosphate + NAD; catalysed by Glycerol-3-phosphate dehydrogenase [NAD(+)], cytoplasmic (GPD1)
2. Oleoyl-CoA + Glycerol 3-phosphate => Coenzyme A + LysoPA(18:1(9Z)/0:0); catalysed by Glycerol-3-phosphate acyltransferase (GPAM), glycerol-3-phosphate acyltransferase
3. LysoPA(18:1(9Z)/0:0) + Clupanodonoyl-CoA => PA(18:1(9Z)/22:5(7Z,10Z,13Z,16Z,19Z)) + Coenzyme A; catalysed by 1-Acyl-sn-glycerol-3-phosphate acyltransferase epsilon (AGPAT5)
4. Cytidine triphosphate + PA(18:1(9Z)/22:5(7Z,10Z,13Z,16Z,19Z)) => Pyrophosphate + CDP-DG(18:1(9Z)/22:5(7Z,10Z,13Z,16Z,19Z)); catalysed by Phosphatidate cytidylyltransferase 2 (CDS2)
5. CDP-DG(18:1(9Z)/22:5(7Z,10Z,13Z,16Z,19Z)) + Glycerol 3-phosphate => PGP(18:1(9Z)/22:5(7Z,10Z,13Z,16Z,19Z)) + Cytidine monophosphate; catalysed by CDP-diacylglycerol--glycerol-3-phosphate 3-phosphatidyltransferase, mitochondrial (PGS1)

Proteins
Glycerol-3-phosphate dehydrogenase [NAD(+)], cytoplasmic (GPD1, P21695); 1-Acyl-sn-glycerol-3-phosphate acyltransferase epsilon (AGPAT5, Q9NUQ2); Phosphatidate cytidylyltransferase 2 (CDS2, O95674); CDP-diacylglycerol--glycerol-3-phosphate 3-phosphatidyltransferase, mitochondrial (PGS1, Q32NB8); Phosphatidylglycerophosphatase and protein-tyrosine phosphatase 1 (PTPMT1, Q8WUK0); Cardiolipin synthase (CRLS1, Q9UJA2); Glycerol-3-phosphate acyltransferase

Genes in the diagram
GPAM

Metabolites
CDP-DG(18:1(9Z)/22:5(7Z,10Z,13Z,16Z,19Z)); Clupanodonoyl-CoA; Coenzyme A; Cytidine monophosphate; Cytidine triphosphate; Dihydroxyacetone phosphate; Glycerol 3-phosphate; Hydrogen Ion; LysoPA(18:1(9Z)/0:0); NAD; NADH; Oleoyl-CoA; PA(18:1(9Z)/22:5(7Z,10Z,13Z,16Z,19Z)); PG(16:0/16:0); PGP(18:1(9Z)/22:5(7Z,10Z,13Z,16Z,19Z)); Phosphate; Pyrophosphate; Water

References
PMID 16678169, PMID 21173190, PMID 22409430, PMID 18238778, PMID 16460752, PMID 24549054, PMID 7772607, PMID 14702039, PMID 17974005